Fatty acid metabolism - Neisseria meningitidis alpha14 (cnl strain)
KEGG pathway nmi01212
Organism: Neisseria meningitidis alpha14 (cnl strain) (Prokaryotes > Bacteria > Betaproteobacteria > Neisseria)
Derived from the reference map by orthology, which does not show that the pathway is active here.
Class: Pathway map

[Fatty acid biosynthesis, elongation (module M00083, complete in this genome)]
(1) Acetyl-[acyl-carrier protein] + Malonyl-[acyl-carrier protein] => Acetoacetyl-[acp]. Acetyl-[acyl-carrier protein] + Malonyl-[acyl-carrier protein] <=> Acetoacetyl-[acp] + CO2 + Acyl-carrier protein (R04355, EC 2.3.1.179). Catalysed by 3-oxoacyl-[acyl-carrier-protein] synthase II: fabF (NMO_1817).
(2) Acetoacetyl-[acp] => (3R)-3-Hydroxybutanoyl-[acyl-carrier protein]. (3R)-3-Hydroxybutanoyl-[acyl-carrier protein] + NADP+ <=> Acetoacetyl-[acp] + NADPH + H+ (R04533, EC 1.1.1.100). Catalysed by 3-oxoacyl-[acyl-carrier protein] reductase: fabG (NMO_0250).
(3) (3R)-3-Hydroxybutanoyl-[acyl-carrier protein] => But-2-enoyl-[acyl-carrier protein]. (3R)-3-Hydroxybutanoyl-[acyl-carrier protein] <=> But-2-enoyl-[acyl-carrier protein] + H2O (R04428, EC 4.2.1.59). Catalysed by 3-hydroxyacyl-[acyl-carrier-protein] dehydratase: fabZ (NMO_1859).
(4) But-2-enoyl-[acyl-carrier protein] => Butyryl-[acp]. Butyryl-[acp] + NAD+ <=> But-2-enoyl-[acyl-carrier protein] + NADH + H+ (R04429, EC 1.3.1.9). Catalysed by enoyl-[acyl-carrier protein] reductase I: fabI (NMO_1705). Alternatively: Butyryl-[acp] + NADP+ <=> But-2-enoyl-[acyl-carrier protein] + NADPH + H+ (R04430, EC 1.3.1.10). Catalysed by enoyl-[acyl-carrier protein] reductase I: fabI.
(5) Butyryl-[acp] + Malonyl-[acyl-carrier protein] => 3-Oxohexanoyl-[acp]. Butyryl-[acp] + Malonyl-[acyl-carrier protein] <=> 3-Oxohexanoyl-[acp] + CO2 + Acyl-carrier protein (R04952, EC 2.3.1.179). Catalysed by 3-oxoacyl-[acyl-carrier-protein] synthase II: fabF.
(6) 3-Oxohexanoyl-[acp] => (3R)-3-Hydroxyhexanoyl-[acyl-carrier protein]. (3R)-3-Hydroxyhexanoyl-[acyl-carrier protein] + NADP+ <=> 3-Oxohexanoyl-[acp] + NADPH + H+ (R04953, EC 1.1.1.100). Catalysed by 3-oxoacyl-[acyl-carrier protein] reductase: fabG.
(7) (3R)-3-Hydroxyhexanoyl-[acyl-carrier protein] => trans-Hex-2-enoyl-[acp]. (3R)-3-Hydroxyhexanoyl-[acyl-carrier protein] <=> trans-Hex-2-enoyl-[acp] + H2O (R04954, EC 4.2.1.59). Catalysed by 3-hydroxyacyl-[acyl-carrier-protein] dehydratase: fabZ.
(8) trans-Hex-2-enoyl-[acp] => Hexanoyl-[acp]. Hexanoyl-[acp] + NAD+ <=> trans-Hex-2-enoyl-[acp] + NADH + H+ (R04955, EC 1.3.1.9). Catalysed by enoyl-[acyl-carrier protein] reductase I: fabI. Alternatively: Hexanoyl-[acp] + NADP+ <=> trans-Hex-2-enoyl-[acp] + NADPH + H+ (R04956, EC 1.3.1.10). Catalysed by enoyl-[acyl-carrier protein] reductase I: fabI.
(9) Hexanoyl-[acp] + Malonyl-[acyl-carrier protein] => 3-Oxooctanoyl-[acp]. Hexanoyl-[acp] + Malonyl-[acyl-carrier protein] <=> 3-Oxooctanoyl-[acp] + CO2 + Acyl-carrier protein (R04957, EC 2.3.1.179). Catalysed by 3-oxoacyl-[acyl-carrier-protein] synthase II: fabF.
(10) 3-Oxooctanoyl-[acp] => (3R)-3-Hydroxyoctanoyl-[acyl-carrier protein]. (3R)-3-Hydroxyoctanoyl-[acyl-carrier protein] + NADP+ <=> 3-Oxooctanoyl-[acp] + NADPH + H+ (R04536, EC 1.1.1.100). Catalysed by 3-oxoacyl-[acyl-carrier protein] reductase: fabG.
(11) (3R)-3-Hydroxyoctanoyl-[acyl-carrier protein] => trans-Oct-2-enoyl-[acp]. (3R)-3-Hydroxyoctanoyl-[acyl-carrier protein] <=> trans-Oct-2-enoyl-[acp] + H2O (R04537, EC 4.2.1.59). Catalysed by 3-hydroxyacyl-[acyl-carrier-protein] dehydratase: fabZ.
(12) trans-Oct-2-enoyl-[acp] => Octanoyl-[acp]. Octanoyl-[acp] + NAD+ <=> trans-Oct-2-enoyl-[acp] + NADH + H+ (R04958, EC 1.3.1.9). Catalysed by enoyl-[acyl-carrier protein] reductase I: fabI. Alternatively: Octanoyl-[acp] + NADP+ <=> trans-Oct-2-enoyl-[acp] + NADPH + H+ (R04959, EC 1.3.1.10). Catalysed by enoyl-[acyl-carrier protein] reductase I: fabI.
(13) Octanoyl-[acp] + Malonyl-[acyl-carrier protein] => 3-Oxodecanoyl-[acp]. Octanoyl-[acp] + Malonyl-[acyl-carrier protein] <=> 3-Oxodecanoyl-[acp] + CO2 + Acyl-carrier protein (R04960, EC 2.3.1.179). Catalysed by 3-oxoacyl-[acyl-carrier-protein] synthase II: fabF.
(14) 3-Oxodecanoyl-[acp] => (3R)-3-Hydroxydecanoyl-[acyl-carrier protein]. (3R)-3-Hydroxydecanoyl-[acyl-carrier protein] + NADP+ <=> 3-Oxodecanoyl-[acp] + NADPH (R04534, EC 1.1.1.100). Catalysed by 3-oxoacyl-[acyl-carrier protein] reductase: fabG.
(15) (3R)-3-Hydroxydecanoyl-[acyl-carrier protein] => trans-Dec-2-enoyl-[acp]. (3R)-3-Hydroxydecanoyl-[acyl-carrier protein] <=> trans-Dec-2-enoyl-[acp] + H2O (R04535, EC 4.2.1.59). Catalysed by 3-hydroxyacyl-[acyl-carrier-protein] dehydratase: fabZ.
(16) trans-Dec-2-enoyl-[acp] => Decanoyl-[acp]. Decanoyl-[acp] + NAD+ <=> trans-Dec-2-enoyl-[acp] + NADH + H+ (R04961, EC 1.3.1.9). Catalysed by enoyl-[acyl-carrier protein] reductase I: fabI. Alternatively: Decanoyl-[acp] + NADP+ <=> trans-Dec-2-enoyl-[acp] + NADPH + H+ (R04962, EC 1.3.1.10). Catalysed by enoyl-[acyl-carrier protein] reductase I: fabI.
(17) Decanoyl-[acp] + Malonyl-[acyl-carrier protein] => 3-Oxododecanoyl-[acp]. Decanoyl-[acp] + Malonyl-[acyl-carrier protein] <=> 3-Oxododecanoyl-[acp] + CO2 + Acyl-carrier protein (R04963, EC 2.3.1.179). Catalysed by 3-oxoacyl-[acyl-carrier-protein] synthase II: fabF.
(18) 3-Oxododecanoyl-[acp] => (3R)-3-Hydroxydodecanoyl-[acyl-carrier protein]. (3R)-3-Hydroxydodecanoyl-[acyl-carrier protein] + NADP+ <=> 3-Oxododecanoyl-[acp] + NADPH + H+ (R04964, EC 1.1.1.100). Catalysed by 3-oxoacyl-[acyl-carrier protein] reductase: fabG.
(19) (3R)-3-Hydroxydodecanoyl-[acyl-carrier protein] => trans-Dodec-2-enoyl-[acp]. (3R)-3-Hydroxydodecanoyl-[acyl-carrier protein] <=> trans-Dodec-2-enoyl-[acp] + H2O (R04965, EC 4.2.1.59). Catalysed by 3-hydroxyacyl-[acyl-carrier-protein] dehydratase: fabZ.
(20) trans-Dodec-2-enoyl-[acp] => Dodecanoyl-[acyl-carrier protein]. Dodecanoyl-[acyl-carrier protein] + NAD+ <=> trans-Dodec-2-enoyl-[acp] + NADH + H+ (R04724, EC 1.3.1.9). Catalysed by enoyl-[acyl-carrier protein] reductase I: fabI. Alternatively: Dodecanoyl-[acyl-carrier protein] + NADP+ <=> trans-Dodec-2-enoyl-[acp] + NADPH + H+ (R04725, EC 1.3.1.10). Catalysed by enoyl-[acyl-carrier protein] reductase I: fabI.
(21) Dodecanoyl-[acyl-carrier protein] + Malonyl-[acyl-carrier protein] => 3-Oxotetradecanoyl-[acp]. Dodecanoyl-[acyl-carrier protein] + Malonyl-[acyl-carrier protein] <=> 3-Oxotetradecanoyl-[acp] + CO2 + Acyl-carrier protein (R04726, EC 2.3.1.179). Catalysed by 3-oxoacyl-[acyl-carrier-protein] synthase II: fabF.
(22) 3-Oxotetradecanoyl-[acp] => (3R)-3-Hydroxytetradecanoyl-[acyl-carrier protein]. (3R)-3-Hydroxytetradecanoyl-[acyl-carrier protein] + NADP+ <=> 3-Oxotetradecanoyl-[acp] + NADPH + H+ (R04566, EC 1.1.1.100). Catalysed by 3-oxoacyl-[acyl-carrier protein] reductase: fabG.
(23) (3R)-3-Hydroxytetradecanoyl-[acyl-carrier protein] => trans-Tetradec-2-enoyl-[acp]. (3R)-3-Hydroxytetradecanoyl-[acyl-carrier protein] <=> trans-Tetradec-2-enoyl-[acp] + H2O (R04568, EC 4.2.1.59). Catalysed by 3-hydroxyacyl-[acyl-carrier-protein] dehydratase: fabZ.
(24) trans-Tetradec-2-enoyl-[acp] => Tetradecanoyl-[acp]. Tetradecanoyl-[acp] + NAD+ <=> trans-Tetradec-2-enoyl-[acp] + NADH + H+ (R04966, EC 1.3.1.9). Catalysed by enoyl-[acyl-carrier protein] reductase I: fabI. Alternatively: Tetradecanoyl-[acp] + NADP+ <=> trans-Tetradec-2-enoyl-[acp] + NADPH + H+ (R04967, EC 1.3.1.10). Catalysed by enoyl-[acyl-carrier protein] reductase I: fabI.
(25) Tetradecanoyl-[acp] + Malonyl-[acyl-carrier protein] => 3-Oxohexadecanoyl-[acp]. Tetradecanoyl-[acp] + Malonyl-[acyl-carrier protein] <=> 3-Oxohexadecanoyl-[acp] + CO2 + Acyl-carrier protein (R04968, EC 2.3.1.179). Catalysed by 3-oxoacyl-[acyl-carrier-protein] synthase II: fabF.
(26) 3-Oxohexadecanoyl-[acp] => (3R)-3-Hydroxypalmitoyl-[acyl-carrier protein]. (3R)-3-Hydroxypalmitoyl-[acyl-carrier protein] + NADP+ <=> 3-Oxohexadecanoyl-[acp] + NADPH + H+ (R04543, EC 1.1.1.100). Catalysed by 3-oxoacyl-[acyl-carrier protein] reductase: fabG.
(27) (3R)-3-Hydroxypalmitoyl-[acyl-carrier protein] => trans-Hexadec-2-enoyl-[acp]. (3R)-3-Hydroxypalmitoyl-[acyl-carrier protein] <=> trans-Hexadec-2-enoyl-[acp] + H2O (R04544, EC 4.2.1.59). Catalysed by 3-hydroxyacyl-[acyl-carrier-protein] dehydratase: fabZ.
(28) trans-Hexadec-2-enoyl-[acp] => Hexadecanoyl-[acp]. Hexadecanoyl-[acp] + NAD+ <=> trans-Hexadec-2-enoyl-[acp] + NADH + H+ (R04969, EC 1.3.1.9). Catalysed by enoyl-[acyl-carrier protein] reductase I: fabI. Alternatively: Hexadecanoyl-[acp] + NADP+ <=> trans-Hexadec-2-enoyl-[acp] + NADPH + H+ (R04970, EC 1.3.1.10). Catalysed by enoyl-[acyl-carrier protein] reductase I: fabI.

[Fatty acid biosynthesis, initiation (module M00082, complete in this genome)]
(1) Acetyl-CoA => Malonyl-CoA. ATP + Acetyl-CoA + HCO3- <=> ADP + Orthophosphate + Malonyl-CoA (R00742, EC 6.4.1.2). Catalysed by acetyl-CoA carboxylase, biotin carboxylase subunit: accC (NMO_0305); acetyl-CoA carboxylase carboxyl transferase subunit alpha: accA (NMO_0998); acetyl-CoA carboxylase carboxyl transferase subunit beta: accD (NMO_0565); acetyl-CoA carboxylase biotin carboxyl carrier protein: accB (NMO_0306).
(2) Malonyl-CoA => Malonyl-[acyl-carrier protein]. Malonyl-CoA + Acyl-carrier protein <=> CoA + Malonyl-[acyl-carrier protein] (R01626, EC 2.3.1.39). Catalysed by [acyl-carrier-protein] S-malonyltransferase: fabD (NMO_0253).
(3) From the substrate of step 1: Acetyl-CoA => Acetyl-[acyl-carrier protein]. Reaction R01624. No gene is listed for this step.
(4) Acetyl-[acyl-carrier protein] + Malonyl-[acyl-carrier protein] => Acetoacetyl-[acp]. Reaction R04355 (fabF), as in step 1 of module M00083.
- Alternative to steps 3-4: Acetyl-CoA + Malonyl-[acyl-carrier protein] => Acetoacetyl-[acp]. Acetyl-CoA + Malonyl-[acyl-carrier protein] <=> Acetoacetyl-[acp] + CoA + CO2 (R10707, EC 2.3.1.180). Catalysed by 3-oxoacyl-[acyl-carrier-protein] synthase III: fabH (NMO_0255).

[Further reactions]
- Hexadecanoic acid => Palmitoyl-CoA. ATP + Hexadecanoic acid + CoA <=> AMP + Palmitoyl-CoA + Diphosphate (R01280, EC 6.2.1.3). Catalysed by long-chain-fatty-acid---CoA ligase: NMO_1117, fadD (NMO_1365).
- Hexadecanoyl-[acp] => 3-Oxostearoyl-[acp]. Hexadecanoyl-[acp] + Malonyl-[acyl-carrier protein] <=> 3-Oxostearoyl-[acp] + Acyl-carrier protein + CO2 (R07762, EC 2.3.1.179). Catalysed by 3-oxoacyl-[acyl-carrier-protein] synthase II: fabF.
- 3-Oxostearoyl-[acp] => (3R)-3-Hydroxyoctadecanoyl-[acyl-carrier protein]. 3-Oxostearoyl-[acp] + NADPH + H+ <=> (3R)-3-Hydroxyoctadecanoyl-[acyl-carrier protein] + NADP+ (R07763, EC 1.1.1.100). Catalysed by 3-oxoacyl-[acyl-carrier protein] reductase: fabG.
- (3R)-3-Hydroxyoctadecanoyl-[acyl-carrier protein] => (2E)-Octadecenoyl-[acp]. (3R)-3-Hydroxyoctadecanoyl-[acyl-carrier protein] <=> (2E)-Octadecenoyl-[acp] + H2O (R07764, EC 2.3.1.-, 4.2.1.-). Catalysed by 3-hydroxyacyl-[acyl-carrier-protein] dehydratase: fabZ.
- (2E)-Octadecenoyl-[acp] => Octadecanoyl-[acyl-carrier protein]. (2E)-Octadecenoyl-[acp] + NADH + H+ <=> Octadecanoyl-[acyl-carrier protein] + NAD+ (R07765, EC 1.3.1.9). Catalysed by enoyl-[acyl-carrier protein] reductase I: fabI.

[Modules complete in this genome]
- beta-Oxidation, acyl-CoA synthesis (M00086)
- Fatty acid biosynthesis, initiation (M00082)
- Fatty acid biosynthesis, elongation (M00083)
